Pathway: Phosphotransferase system (PTS) - Enterococcus faecalis V583
KEGG pathway efa02060
Organism: Enterococcus faecalis V583 (Prokaryotes > Bacteria > Bacilli > Enterococcus)
Projected from a reference pathway through KEGG orthologs, so not all of it need apply to this organism.
Class: Environmental Information Processing > Membrane transport

The phosphoenolpyruvate (PEP)-dependent phosphotransferase system (PTS) is a major mechanism used by bacteria for uptake of carbohydrates, particularly hexoses, hexitols, and disaccharides, where the source of energy is from PEP. The PTS consists of two general components, enzyme I (EI) and histidine phosphocarrier protein (HPr), and of membrane-bound sugar specific permeases (enzymes II). Each enzyme II (EII) complex consists of one or two hydrophobic integral membrane domains (domains C and D) and two hydrophilic domains (domains A and B). EII complexes may exist as distinct proteins or as a single multidomain protein. The PTS catalyzes the uptake of carbohydrates and their conversion into their respective phosphoesters during transport. There are four successive phosphoryl transfers in the PTS. Initial autophosphorylation of EI, using PEP as a substrate, is followed by transfer of the phosphoryl group from EI to HPr. EIIA catalyzes the self-phosphoryl transfer from HPr after which the phosphoryl group is transferred to histidine or cysteine residues of EIIB. The sugar is transported through the membrane-bound EIIC and is phosphorylated by the appropriate sugar-specific EIIB.

Interactions and regulation (reference wiring, genes placed by orthology)
- ptsI activates ptsH by phosphorylation.
- ptsH activates EF2438 [crr], EF1516 [nagE], the complex of EF0028 [malX] + EF2438 [crr], EF1601 [scrA]/EF2435 [scrA]/EFA0067 [scrA], EF0270 [bglF]/EF2598 [bglF], the complex of EF2213 [treB] + EF2438 [crr], the complex of EF0292 [celB] group (EF0292 [celB], EF0834 [celB], EF1013 [celB], EF1019 [celB], EF1160 [celB], EF1529 [celB], EF2257 [celB], EF3285 [celB]) + EF1012 [celA] group (EF1012 [celA], EF1017 [celA], EF1159 [celA], EF1769 [celA]) + EF1018 [celC], mltF group (mltF, EF0408 [cmtB], EF0406 [mtlA], EF0411 [mtlA]), the complex of EF0022 [manZ] group (EF0022 [manZ], EF0456 [manZ], EF0553 [manZ], EF0817 [manZ], EF1802 [manZ], EF3213 [manZ], EF3138 [manZ]) + EF0021 [manY] group (EF0021 [manY], EF0455 [manY], EF0552 [manY], EF0816 [manY], EF1803 [manY], EF3139 [manY]) + EF0461 [manXa] group (EF0461 [manXa], EF0555 [manXa], EF1801 [manXa], EF3033 [manXa], EF3136 [manXa], EF3210 [manXa], EF0020 [manX], EF0457 [manX], EF0815 [manX]), the complex of EF2271 [agaV]/EF3045 [agaV] + EF2269 [agaE]/EF3042 [agaE] + EF2270 [agaW]/EF3043 [agaW] + EF2267 [agaF]/EF3046 [agaF], EF2267 [agaF]/EF3046 [agaF], the complex of EF3306 [srlE] + EF2603 [srlB]/EF3305 [srlB] + EF3307 [srlA], the complex of sgaT/ulaA + EF1126 [ulaC] + sgaB/EF2965 [ulaB], the complex of EF2979 [dgaB] + EF2980 [dgaA] + EF2977 [dgaD]/EF3138 [manZ] + EF2978 [dgaC]/EF3139 [manY], the complex of EF1952 [gfrD]/EF3029 [gfrD] + EF1953 [gfrC]/EF3030 [gfrC]/EF3212 [gfrC] + EF3031 [gfrB]/EF3211 [gfrB] and the complex of EF1837 [gatB] + EF1838 [gatC] + EF1836 [gatA] by phosphorylation.
- EF2438 [crr] is linked to D-Glucose 6-phosphate (relation type not given).
- The complex of EF0022 [manZ] group + EF0021 [manY] group + EF0461 [manXa] group is linked to D-Mannose 6-phosphate (relation type not given).
- EF1516 [nagE] is linked to N-Acetyl-D-glucosamine 6-phosphate (relation type not given).
- The complex of EF0028 [malX] + EF2438 [crr] is linked to Maltose 6'-phosphate/D-Glucose 6-phosphate (relation type not given).
- The complex of EF1952 [gfrD]/EF3029 [gfrD] + EF1953 [gfrC]/EF3030 [gfrC]/EF3212 [gfrC] + EF3031 [gfrB]/EF3211 [gfrB] is linked to Fructoselysine 6-phosphate/Glucoselysine-6-phosphate (relation type not given).
- EF0270 [bglF]/EF2598 [bglF] is linked to Arbutin 6-phosphate/Salicin 6-phosphate (relation type not given).
- EF1601 [scrA]/EF2435 [scrA]/EFA0067 [scrA] is linked to Sucrose 6-phosphate (relation type not given).
- EF2438 [crr] is linked to Arbutin 6-phosphate/Salicin 6-phosphate/6-Phospho-beta-D-glucosyl-(1,4)-D-glucose (relation type not given).
- EF2267 [agaF]/EF3046 [agaF] is linked to D-Galactosamine 6-phosphate (relation type not given).
- The complex of EF2271 [agaV]/EF3045 [agaV] + EF2269 [agaE]/EF3042 [agaE] + EF2270 [agaW]/EF3043 [agaW] + EF2267 [agaF]/EF3046 [agaF] is linked to N-Acetyl-D-galactosamine 6-phosphate (relation type not given).
- EF2438 [crr] is linked to N-Acetylmuramic acid 6-phosphate (relation type not given).
- The complex of EF2213 [treB] + EF2438 [crr] is linked to alpha,alpha'-Trehalose 6-phosphate (relation type not given).
- The complex of EF2979 [dgaB] + EF2980 [dgaA] + EF2977 [dgaD]/EF3138 [manZ] + EF2978 [dgaC]/EF3139 [manY] is linked to D-Glucosaminate-6-phosphate (relation type not given).
- The complex of EF3306 [srlE] + EF2603 [srlB]/EF3305 [srlB] + EF3307 [srlA] is linked to Sorbitol 6-phosphate (relation type not given).
- mltF group is linked to D-Mannitol 1-phosphate (relation type not given).
- The complex of EF1837 [gatB] + EF1838 [gatC] + EF1836 [gatA] is linked to D-Galactose 6-phosphate (relation type not given).
- The complex of sgaT/ulaA + EF1126 [ulaC] + sgaB/EF2965 [ulaB] is linked to L-Ascorbate 6-phosphate (relation type not given).
- The complex of EF0292 [celB] group + EF1012 [celA] group + EF1018 [celC] is linked to N,N'-Diacetylchitobiose 6'-phosphate/6-Phospho-beta-D-glucosyl-(1,4)-D-glucose (relation type not given).
- ptsH activates EF0694 [fruA]/EF0717 [fruA]/EF0695 [fruB] by phosphorylation.
- D-Glucose is linked to EF2438 [crr] (relation type not given).
- D-Mannose is linked to the complex of EF0022 [manZ] group + EF0021 [manY] group + EF0461 [manXa] group (relation type not given).
- fruK-2 is linked to beta-D-Fructose 1,6-bisphosphate (relation type not given).
- N-Acetyl-D-glucosamine is linked to EF1516 [nagE] (relation type not given).
- Maltose/D-Glucose is linked to the complex of EF0028 [malX] + EF2438 [crr] (relation type not given).
- Fructoselysine/Glucoselysine is linked to the complex of EF1952 [gfrD]/EF3029 [gfrD] + EF1953 [gfrC]/EF3030 [gfrC]/EF3212 [gfrC] + EF3031 [gfrB]/EF3211 [gfrB] (relation type not given).
- Sucrose is linked to EF1601 [scrA]/EF2435 [scrA]/EFA0067 [scrA] (relation type not given).
- Arbutin/Salicin is linked to EF0270 [bglF]/EF2598 [bglF] (relation type not given).
- Arbutin/Salicin/Cellobiose is linked to EF2438 [crr] (relation type not given).
- N-Acetyl-D-galactosamine is linked to the complex of EF2271 [agaV]/EF3045 [agaV] + EF2269 [agaE]/EF3042 [agaE] + EF2270 [agaW]/EF3043 [agaW] + EF2267 [agaF]/EF3046 [agaF] (relation type not given).
- D-Galactosamine is linked to EF2267 [agaF]/EF3046 [agaF] (relation type not given).
- alpha,alpha-Trehalose is linked to the complex of EF2213 [treB] + EF2438 [crr] (relation type not given).
- N-Acetylmuramate is linked to EF2438 [crr] (relation type not given).
- D-Sorbitol is linked to the complex of EF3306 [srlE] + EF2603 [srlB]/EF3305 [srlB] + EF3307 [srlA] (relation type not given).
- 2-Amino-2-deoxy-D-gluconate is linked to the complex of EF2979 [dgaB] + EF2980 [dgaA] + EF2977 [dgaD]/EF3138 [manZ] + EF2978 [dgaC]/EF3139 [manY] (relation type not given).
- Mannitol is linked to mltF group (relation type not given).
- Ascorbate is linked to the complex of sgaT/ulaA + EF1126 [ulaC] + sgaB/EF2965 [ulaB] (relation type not given).
- D-Galactose is linked to the complex of EF1837 [gatB] + EF1838 [gatC] + EF1836 [gatA] (relation type not given).
- Cellobiose/Chitobiose is linked to the complex of EF0292 [celB] group + EF1012 [celA] group + EF1018 [celC] (relation type not given).

Genes
- ptsI (EF0710): phosphoenolpyruvate-protein phosphotransferase enzyme I [K08483; EC 2.7.3.9]
- ptsH (EF0709): phosphocarrier protein HPr [K02784]
- EF2438: PTS system, IIA component [K02777; EC 2.7.1.-]
- EF1516: PTS system, IIABC components [K02804; EC 2.7.1.193]
- EF0028: PTS system, IIBC components [K02791; EC 2.7.1.199, 2.7.1.208]
- EF0958: PTS system, IIABC components [K20108; EC 2.7.1.208]
- EF1601: PTS system, IIABC components [K02810; EC 2.7.1.211]
- EF2435: PTS system, IIBC components [K02810; EC 2.7.1.211]
- EFA0067: PTS system, IIABC components [K02810; EC 2.7.1.211]
- EF0270: PTS system, beta-glucoside-specific IIABC component [K02757; EC 2.7.1.-]
- EF2598: PTS system, beta-glucoside-specific IIABC component [K02757; EC 2.7.1.-]
- EF2213: PTS system, IIBC components [K02819; EC 2.7.1.201]
- EF0408: PTS system, IIA component [K02798; EC 2.7.1.197]
- mltF (EF0412): PTS system, mannitol-specific IIA component [K02798; EC 2.7.1.197]
- EF0406: PTS system, IIBC component [K02800; EC 2.7.1.197]
- EF0411: PTS system, mannitol-specific IIBC components [K02800; EC 2.7.1.197]
- EF1018: PTS system, IIA component [K02759; EC 2.7.1.196, 2.7.1.205]
- EF1012: PTS system, IIB component [K02760; EC 2.7.1.196, 2.7.1.205]
- EF1017: PTS system, IIB component [K02760; EC 2.7.1.196, 2.7.1.205]
- EF1159: PTS system, cellobiose-specific IIB component [K02760; EC 2.7.1.196, 2.7.1.205]
- EF1769: PTS system, IIB component, putative [K02760; EC 2.7.1.196, 2.7.1.205]
- EF0292: PTS system, IIC component [K02761]
- EF0834: PTS system, IIC component [K02761]
- EF1013: PTS system, IIC component [K02761]
- EF1019: PTS system, IIC component [K02761]
- EF1160: PTS system, cellobiose-specific IIC component [K02761]
- EF1529: PTS system, IIC component, putative [K02761]
- EF2257: PTS system, IIC component, putative [K02761]
- EF3285: PTS system, IIC component [K02761]
- EF0461: PTS system, IIA component [K02793; EC 2.7.1.191]
- EF0555: PTS system, IIA component [K02793; EC 2.7.1.191]
- EF1801: PTS system, IIA component [K02793; EC 2.7.1.191]
- EF3033: PTS system, IIA component [K02793; EC 2.7.1.191]
- EF3136: PTS system, IIA component [K02793; EC 2.7.1.191]
- EF3210: PTS system, IIA component, putative [K02793; EC 2.7.1.191]
- EF0020: PTS system, mannose-specific IIAB components [K02794; EC 2.7.1.191]
- EF0457: PTS system, IIB component [K02794; EC 2.7.1.191]
- EF0815: PTS system, IIAB components [K02794; EC 2.7.1.191]
- EF0021: PTS system, mannose-specific IIC component [K02795]
- EF0455: PTS system, IIC component [K02795]
- EF0552: PTS system, IIC component [K02795]
- EF0816: PTS system, IIC component [K02795]
- EF1803: PTS system, IIC component [K02795]
- EF0022: PTS system, mannose-specific IID component [K02796]
- EF0456: PTS system, IID component [K02796]
- EF0553: PTS system, IID component [K02796]
- EF0817: PTS system, IID component [K02796]
- EF1802: PTS system, IID component [K02796]
- EF3213: PTS system, IID component [K02796]
- EF3031: PTS system, IIB component [K19507; EC 2.7.1.-]
- EF3211: PTS system, IIB component [K19507; EC 2.7.1.-]
- EF1953: PTS system, IIC component [K19508]
- EF3030: PTS system, IIC component [K19508]
- EF3212: PTS system, IIC component [K19508]
- EF1952: PTS system, IID component [K19509]
- EF3029: PTS system, IID component [K19509]
- EF2267: PTS system, IIA component [K02744; EC 2.7.1.-]
- EF3046: PTS system, IIA component [K02744; EC 2.7.1.-]
- EF2271: PTS system, IIB component [K02745; EC 2.7.1.-]
- EF3045: PTS system, IIB component [K02745; EC 2.7.1.-]
- EF2270: PTS system, IIC component [K02746]
- EF3043: PTS system, IIC component [K02746]
- EF2269: PTS system, IID component [K02747]
- EF3042: PTS system, IID component [K02747]
- EF2980: PTS system, IIA component [K17464; EC 2.7.1.203]
- EF2979: PTS system, IIB component [K17465; EC 2.7.1.203]
- EF2978: PTS system, IIC component [K17466]
- EF3139: PTS system, IIC component [K02795, K17466]
- EF2977: PTS system, IID component [K17467]
- EF3138: PTS system, IID component [K02796, K17467]
- EF2603: PTS system, IIA component [K02781; EC 2.7.1.198]
- EF3305: PTS system, sorbitol-specific IIA component [K02781; EC 2.7.1.198]
- EF3306: PTS system, sorbitol-specific IIBC components [K02782; EC 2.7.1.198]
- EF3307: PTS system, sorbitol-specific IIC component [K02783]
- EF1836: PTS system, IIA component, putative [K20112; EC 2.7.1.204]
- EF1837: PTS system, IIB component, putative [K20113; EC 2.7.1.204]
- EF1838: PTS system, IIC component [K20114]
- EF1126: PTS system, IIA component [K02821; EC 2.7.1.194]
- sgaB (EF1128): phosphotransferase enzyme II, B component SgaB [K02822; EC 2.7.1.194]
- EF2965: hypothetical protein [K02822; EC 2.7.1.194]
- sgaT (EF1127): putative transport protein SgaT protein [K03475]
- ulaA (EF2964): putative transport protein, SgaT family [K03475]
- EF0694: PTS system, fructose-specific family, IIBC components [K02770; EC 2.7.1.202]
- EF0717: PTS system, fructose-specific family, IIABC components [K02770; EC 2.7.1.202]
- EF0695: PTS system, IIA component [K02768; EC 2.7.1.202]
- fruK-2 (EF0718): 1-phosphofructokinase [K00882; EC 2.7.1.56]

Compounds on the reference map, across all species
Pyruvate; D-Glucose; Ascorbate; Phosphoenolpyruvate; Sucrose; D-Glucose 6-phosphate; D-Fructose; D-Galactose; N-Acetyl-D-glucosamine; D-Mannose; Cellobiose; Maltose; Lactose; D-Mannose 6-phosphate; D-Glucosamine; D-Glucosamine 6-phosphate; D-Fructose 1,6-bisphosphate; N-Acetyl-D-glucosamine 6-phosphate; Mannitol; D-Mannitol 1-phosphate; alpha,alpha'-Trehalose 6-phosphate; Nitrogen; D-Sorbitol; alpha,alpha-Trehalose; D-Fructose 1-phosphate; Sorbitol 6-phosphate; D-Galactose 6-phosphate; N-Acetyl-D-galactosamine; Salicin; Sorbose; Chitobiose; Galactitol; D-Glucoside; D-Galactosamine; N-Acetylmuramate; Sorbose 1-phosphate; Maltose 6'-phosphate; 2-Amino-2-deoxy-D-gluconate; 6-Phospho-beta-D-glucosyl-(1,4)-D-glucose; Lactose 6'-phosphate; Arbutin; Arbutin 6-phosphate; Salicin 6-phosphate; Galactitol 1-phosphate; N-Acetyl-D-galactosamine 6-phosphate; D-Galactosamine 6-phosphate; 2-O-(alpha-D-Mannosyl)-D-glycerate; L-Ascorbate 6-phosphate; Fructoselysine; Fructoselysine 6-phosphate; Sucrose 6-phosphate; N-Acetylmuramic acid 6-phosphate; 2-O-(6-Phospho-alpha-mannosyl)-D-glycerate; D-Glucosaminate-6-phosphate; Glucoselysine; Glucoselysine-6-phosphate; N,N'-Diacetylchitobiose 6'-phosphate

Related pathways
- Fructose and mannose metabolism
